Path2Models BMID000000142426: Citrate cycle (TCA cycle)
Organism: Staphylococcus aureus (strain JKD6008)
25 reactions and 27 genes.
The model assigns no subsystems; reactions are grouped by the KEGG pathway of their KEGG reaction, so a group may be only a fragment of its pathway. Arrows are two-way because the pipeline did not curate directions.

1. oxalosuccinate carboxy-lyase (2-oxoglutarate-forming) (MNXR5404_i), EC 1.1.1.41, 1.1.1.42, 4.1.1.-
   H(+) + oxalatosuccinate(3-) ⇌ CO(2) + 2-oxoglutarate  (intracellular)
   Genes: SAA6008_01661

2. 2-oxoglutarate:ferredoxin oxidoreductase (decarboxylating) (MNXR3972_i), EC 1.2.7.3
   2 H(+) + CO(2) + 2 reduced ferredoxin + succinyl-CoA(5-) ⇌ CoA + 2 oxidized ferredoxin + 2-oxoglutarate  (intracellular)
   Genes: SAA6008_01244 or SAA6008_01245 or SAA6008_01051 or SAA6008_01378 or SAA6008_01379 or SAA6008_01488

3. R00621 (MNXR59171_i), EC 1.2.4.2
   2 H(+) + 2-oxoglutarate + Thiamine diphosphate ⇌ CO(2) + 3-Carboxy-1-hydroxypropyl-ThPP  (intracellular)
   Genes: SAA6008_01379 or SAA6008_01051 or SAA6008_01244 or SAA6008_01245 or SAA6008_01378 or SAA6008_01488

4. R03316 (MNXR59473_i), EC 1.2.4.2
   [Dihydrolipoyllysine-residue succinyltransferase] S-succinyldihydrolipoyllysine + Thiamine diphosphate ⇌ 3-Carboxy-1-hydroxypropyl-ThPP + Enzyme N6-(lipoyl)lysine  (intracellular)
   Genes: SAA6008_01379 or SAA6008_01051 or SAA6008_01244 or SAA6008_01245 or SAA6008_01378 or SAA6008_01488

5. R03270 (MNXR59470_i), EC 1.2.4.1
   H(+) + [Dihydrolipoyllysine-residue acetyltransferase] S-acetyldihydrolipoyllysine + Thiamine diphosphate ⇌ 2-Hydroxyethyl-ThPP + Enzyme N6-(lipoyl)lysine  (intracellular)
   Genes: SAA6008_01048 or SAA6008_01049 or SAA6008_01050 or SAA6008_01051 or SAA6008_01488

6. pyruvate:thiamin diphosphate acetaldehydetransferase (decarboxylating) (MNXR59103_i), EC 1.2.4.1, 2.2.1.6, 4.1.1.1
   H(+) + H(+) + pyruvate + Thiamine diphosphate ⇌ CO(2) + 2-Hydroxyethyl-ThPP  (intracellular)
   Genes: SAA6008_01048 or SAA6008_01049 or SAA6008_02092 or SAA6008_02093 or SAA6008_02248 or SAA6008_01050 or SAA6008_01051 or SAA6008_01488

7. ATP:oxaloacetate carboxy-lyase (transphosphorylating;phosphoenolpyruvate-forming) (MNXR4383_i), EC 4.1.1.49
   CO(2) + ADP + phosphoenolpyruvate ⇌ ATP + oxaloacetate  (intracellular)
   Genes: SAA6008_01766

8. acetyl-CoA:oxaloacetate C-acetyltransferase (thioester-hydrolysing) (MNXR1298_i), EC 2.3.3.1, 2.3.3.3, 4.1.3.7
   H2O + acetyl-CoA(4-) + oxaloacetate ⇌ H(+) + CoA + citrate  (intracellular)
   Genes: SAA6008_01662

9. citrate hydro-lyase (cis-aconitate-forming) (MNXR443_i), EC 4.2.1.3, 4.2.1.4
   H2O + cis-aconitate(3-) ⇌ citrate  (intracellular)
   Genes: SAA6008_01315

10. acetyl-CoA:oxaloacetate C-acetyltransferase [(pro-S)-carboxymethyl-forming, ADP-phosphorylating] (MNXR389_i), EC 2.3.3.8, 4.1.3.6
   CoA + citrate + ATP ⇌ acetyl-CoA(4-) + oxaloacetate + ADP + phosphate  (intracellular)
   Genes: SAA6008_01662

11. acetyl-CoA:enzyme N6-(dihydrolipoyl)lysine S-acetyltransferase (MNXR15075_i), EC 2.3.1.12
   dihydrolipoylprotein + acetyl-CoA(4-) ⇌ CoA + [Dihydrolipoyllysine-residue acetyltransferase] S-acetyldihydrolipoyllysine  (intracellular)
   Genes: SAA6008_01050 or SAA6008_01048 or SAA6008_01049 or SAA6008_01051 or SAA6008_01488

12. pyruvate:ferredoxin 2-oxidoreductase (CoA-acetylating) (MNXR56605_i), EC 1.2.7.-, 1.2.7.1
   H(+) + CO(2) + reduced ferredoxin + acetyl-CoA(4-) ⇌ CoA + oxidized ferredoxin + pyruvate  (intracellular)
   Genes: SAA6008_00194 or SAA6008_01048 or SAA6008_01049 or SAA6008_01050 or SAA6008_01051 or SAA6008_01488

13. Pyruvate:carbon-dioxide ligase (ADP-forming) (MNXR4112_i), EC 6.4.1.1
   pyruvate + ATP + bicarbonate ⇌ H(+) + oxaloacetate + ADP + phosphate  (intracellular)
   Genes: SAA6008_01069

14. GTP:oxaloacetate carboxy-lyase (adding GTP;phosphoenolpyruvate-forming) (MNXR55831_i), EC 4.1.1.32
   H(+) + oxaloacetate + GTP ⇌ CO(2) + GDP(2-) + phosphoenolpyruvate  (intracellular)
   Genes: SAA6008_01766

15. ITP:oxaloacetate carboxy-lyase (adding ITP; phosphoenolpyruvate-forming) (MNXR57656_i), EC 4.1.1.32, 4.1.1.49
   H(+) + CO(2) + phosphoenolpyruvate + IDP ⇌ ITP(3-) + oxaloacetate  (intracellular)
   Genes: SAA6008_01766

16. Succinate:CoA ligase (IDP-forming) (MNXR59181_i), EC 6.2.1.4
   H(+) + phosphate + IDP + succinyl-CoA(5-) ⇌ CoA + succinate(2-) + ITP(3-)  (intracellular)
   Genes: SAA6008_01200 or SAA6008_01201

17. Succinate:CoA ligase (ADP-forming) (MNXR4958_i), EC 6.2.1.4, 6.2.1.5
   ADP + phosphate + succinyl-CoA(5-) ⇌ CoA + succinate(2-) + ATP  (intracellular)
   Genes: SAA6008_01200 or SAA6008_01201

18. Succinate:CoA ligase (GDP-forming) (MNXR55927_i), EC 6.2.1.4
   H(+) + CoA + succinate(2-) + GTP ⇌ GDP(2-) + phosphate + succinyl-CoA(5-)  (intracellular)
   Genes: SAA6008_01200 or SAA6008_01201

19. succinyl-CoA:enzyme N6-(dihydrolipoyl)lysine S-succinyltransferase (MNXR15076_i), EC 2.3.1.61
   dihydrolipoylprotein + succinyl-CoA(5-) ⇌ CoA + [Dihydrolipoyllysine-residue succinyltransferase] S-succinyldihydrolipoyllysine  (intracellular)
   Genes: SAA6008_01378 or SAA6008_01051 or SAA6008_01244 or SAA6008_01245 or SAA6008_01379 or SAA6008_01488

20. Succinate:ubiquinone oxidoreductase (MNXR35686_i), EC 1.3.5.1
   succinate(2-) + Ubiquinone ⇌ Ubiquinol + fumarate(2-)  (intracellular)
   Genes: SAA6008_01101 or SAA6008_01102 or SAA6008_01103

21. (S)-malate hydro-lyase (fumarate-forming) (MNXR2338_i), EC 4.2.1.2
   H2O + fumarate(2-) ⇌ (S)-malate  (intracellular)
   Genes: SAA6008_01808

22. Isocitrate:NAD+ oxidoreductase (decarboxylating) (MNXR31728_i), EC 1.1.1.286, 1.1.1.41
   NAD(+) + isocitrate(3-) ⇌ NADH(2-) + CO(2) + 2-oxoglutarate  (intracellular)
   Genes: SAA6008_01661

23. enzyme N6-(dihydrolipoyl)lysine:NAD+ oxidoreductase (MNXR60456_i), EC 1.8.1.4
   H(+) + NADH(2-) + Enzyme N6-(lipoyl)lysine ⇌ dihydrolipoylprotein + NAD(+)  (intracellular)
   Genes: SAA6008_01051 or SAA6008_01488 or SAA6008_01244 or SAA6008_01245 or SAA6008_01378 or SAA6008_01379 or SAA6008_01485 or SAA6008_01486 or SAA6008_01487 or SAA6008_01048 or SAA6008_01049 or SAA6008_01050

24. Isocitrate:NADP+ oxidoreductase (MNXR35657_i), EC 1.1.1.42
   H(+) + oxalatosuccinate(3-) + NADPH ⇌ NADP(+) + isocitrate(3-)  (intracellular)
   Genes: SAA6008_01661

25. isocitrate hydro-lyase (cis-aconitate-forming) (MNXR30609_i), EC 4.2.1.3
   H2O + cis-aconitate(3-) ⇌ isocitrate(3-)  (intracellular)
   Genes: SAA6008_01315

Genes: SAA6008_01048, SAA6008_01049, SAA6008_02092, SAA6008_02093, SAA6008_02248, SAA6008_01050, SAA6008_01051, SAA6008_01488, SAA6008_01244, SAA6008_01245, SAA6008_01378, SAA6008_01379, SAA6008_01485, SAA6008_01486, SAA6008_01487, SAA6008_01766, SAA6008_01200, SAA6008_01201, SAA6008_01661, SAA6008_01808, SAA6008_01315, SAA6008_01662, SAA6008_01069, SAA6008_00194, SAA6008_01101, SAA6008_01102, SAA6008_01103